Cardiolipin Biosynthesis CL(16:1(8Z)/16:1(8Z)/20:4(5Z,8Z,11Z,14Z)/16:0) (SMP0209294)

Organism: Homo sapiens
Category: Metabolite Pathway / Metabolic

Description
Cardiolipin (CL) is an important component of the inner mitochondrial membrane where it constitutes about 20% of the total lipid composition. It is essential for the optimal function of numerous enzymes that are involved in mitochondrial energy metabolism (Wikipedia). Cardiolipin biosynthesis occurs mainly in the mitochondria, but there also exists an alternative synthesis route for CDP-diacylglycerol that takes place in the endoplasmic reticulum. This second route may supplement this pathway. All membrane-localized enzymes are coloured dark green in the image. First, dihydroxyacetone phosphate (or glycerone phosphate) from glycolysis is used by the cytosolic enzyme glycerol-3-phosphate dehydrogenase [NAD(+)] to synthesize sn-glycerol 3-phosphate. Second, the mitochondrial outer membrane enzyme glycerol-3-phosphate acyltransferase esterifies an acyl-group to the sn-1 position of sn-glycerol 3-phosphate to form 1-acyl-sn-glycerol 3-phosphate (lysophosphatidic acid or LPA). Third, the enzyme 1-acyl-sn-glycerol-3-phosphate acyltransferase converts LPA into phosphatidic acid (PA or 1,2-diacyl-sn-glycerol 3-phosphate) by esterifying an acyl-group to the sn-2 position of the glycerol backbone. PA is then transferred to the inner mitochondrial membrane to continue cardiolipin synthesis. Fourth, magnesium-dependent phosphatidate cytidylyltransferase catalyzes the conversion of PA into CDP-diacylglycerol. Fifth, CDP-diacylglycerol--glycerol-3-phosphate 3-phosphatidyltransferase synthesizes phosphatidylglycerophosphate (PGP). Sixth, phosphatidylglycerophosphatase and protein-tyrosine phosphatase dephosphorylates PGP to form phosphatidylglycerol (PG). Last, cardiolipin synthase catalyzes the synthesis of cardiolipin by transferring a phosphatidyl group from a second CDP-diacylglycerol to PG. It requires a divalent metal cation cofactor.

References
PMID 24549054, PMID 7772607, PMID 14702039, PMID 17974005, PMID 15164054, PMID 10997877